One subsystem of AGORA2 Escherichia coli BCE006 MS 23, a genome-scale metabolic model of Escherichia coli BCE006 MS 23, version 2.01: 21 reactions and 14 genes.

1. adenosylcobinamide amidohydrolase, EC 3.5.1.90
   adenosyl-cobyric acid + 1-Aminopropan-2-ol ⇌ Adenosyl cobinamide + H2O  (cytosol)
   Genes: WP_001300506.1

2. Adenosyl cobinamide kinase, EC 2.7.1.156
   Adenosyl cobinamide + ATP → Adenosyl cobinamide phosphate + ADP + H+  (cytosol)
   Genes: ECBCE006MS23_RS00390 or WP_000951769.1 or WP_000156561.1

3. Adenosyl cobinamide phosphate guanyltransferase, EC 2.7.1.156
   Adenosyl cobinamide phosphate + GTP + H+ → Adenosine-GDP-cobinamide + Diphosphate  (cytosol)
   Genes: 1125637.3.2185_35.peg

4. Adenosylcobalamin 5-phosphate synthase, EC 3.1.3.73
   Adenosine-GDP-cobinamide + N1-(alpha-D-ribosyl)-5,6-dimethylbenzimidazole → Adenosylcobalamin + GMP + H+  (cytosol)
   Genes: 1125637.3.2184_37.peg

5. cob(I)alamin adenosyltransferase, EC 2.5.1.17
   ATP + Cob(I)alamin + H+ ⇌ Adenosylcobalamin + triphosphate(5-)  (cytosol)

6. Cobinamide adenyltransferase, EC 2.5.1.17
   ATP + Cobinamide + H+ ⇌ Adenosyl cobinamide + triphosphate(5-)  (cytosol)
   Genes: ECBCE006MS23_RS07340

7. Adenosyl cobinamide kinase (GTP), EC 2.7.1.156
   Adenosyl cobinamide + GTP → Adenosyl cobinamide phosphate + GDP + H+  (cytosol)
   Genes: ECBCE006MS23_RS00390 or WP_000951769.1 or WP_000156561.1

8. adenosylcobinamide-phosphate synthase, EC 6.3.1.10
   adenosyl-cobyric acid + 1-Aminopropan-2-ol + ATP → Adenosyl cobinamide + ADP + H+ + phosphate  (cytosol)
   Genes: 1125637.3.1185.peg

9. adenosylcobinamide-phosphate synthase, EC 6.3.1.10
   adenosyl-cobyric acid + D-1-Aminopropan-2-ol O-phosphate + ATP → Adenosyl cobinamide phosphate + ADP + H+ + phosphate  (cytosol)
   Genes: 1125637.3.1185.peg

10. precorrin-4 C11-methyltransferase, EC 2.1.1.133
   S-Adenosyl-L-methionine + cobalt-precorrin 4 → S-Adenosyl-L-homocysteine + cobalt-precorrin 5 + H+  (cytosol)

11. S adenosyl L methionine precorrin 1 C methyltransferase
   S-Adenosyl-L-methionine + Precorrin 1 ⇌ S-Adenosyl-L-homocysteine + dihydrosirohydrochlorin  (cytosol)
   Genes: ECBCE006MS23_RS18865

12. S adenosyl L methionine uroporphyrinogen III C methyltransferase
   S-Adenosyl-L-methionine + Uroporphyrinogen III ⇌ S-Adenosyl-L-homocysteine + H+ + Precorrin 1  (cytosol)
   Genes: ECBCE006MS23_RS18865

13. sirohydrochlorin dehydrogenase (NAD), EC 1.3.1.76, 2.1.1.107
   dihydrosirohydrochlorin + NAD+ → H+ + NADH + sirohydrochlorin  (cytosol)
   Genes: 1125637.3.3707_1.peg or 1125637.3.3707_1.peg

14. sirohydrochlorin ferrochelatase, EC 2.1.1.107, 1.3.1.76, 4.99.1.4
   Fe2+ + sirohydrochlorin → 3 H+ + Siroheme  (cytosol)
   Genes: ECBCE006MS23_RS18865

15. precorrin-5 C1-methyltransferase, EC 2.1.1.-
   S-Adenosyl-L-methionine + cobalt-precorrin 5 + H2O → Acetaldehyde + S-Adenosyl-L-homocysteine + cobalt-precorrin 6 + H+  (cytosol)

16. Oxygen Independent coproporphyrinogen-III oxidase, EC 1.3.99.22
   2 S-Adenosyl-L-methionine + Coproporphyrinogen III → 2 CO2 + 2 5-Deoxyadenosine + 2 L-methionine + Protoporphyrinogen IX  (cytosol)
   Genes: ECBCE006MS23_RS21675

17. protoporphyrinogen oxidase (anaerobic), EC 1.3.3.4
   3 Fumarate + Protoporphyrinogen IX → Protoporphyrin + 3 Succinate  (cytosol)
   Genes: ECBCE006MS23_RS21600

18. cob(II)yrinic acid a,c-diamide reductase, EC 1.16.8.1
   2 Cob(II)yrinate a,c diamide + NADH → 2 Cob(I)yrinate a,c diamide + H+ + NAD+  (cytosol)

19. cob(I)yrinic acid a,c-diamide adenosyltransferase, EC 2.5.1.17
   ATP + Cob(I)yrinate a,c diamide + H+ → Adenosyl cobyrinate diamide + triphosphate(5-)  (cytosol)
   Genes: 1125637.3.1412_29.peg

20. L threonine kinase, EC 2.7.1.177
   ATP + L-threonine → ADP + H+ + L-Threonine O-3-phosphate  (cytosol)

21. alpha-ribazole 5-phosphate phosphatase, EC 3.1.3.-
   N1-(5-Phospho-alpha-D-ribosyl)-5,6-dimethylbenzimidazole + H2O → phosphate + N1-(alpha-D-ribosyl)-5,6-dimethylbenzimidazole  (cytosol)
   Genes: ECBCE006MS23_RS03300

Genes: 1125637.3.2185_35.peg, WP_001300506.1, 1125637.3.1185.peg, ECBCE006MS23_RS00390, WP_000951769.1, WP_000156561.1, 1125637.3.2184_37.peg, ECBCE006MS23_RS07340, ECBCE006MS23_RS21675, 1125637.3.1412_29.peg, ECBCE006MS23_RS18865, ECBCE006MS23_RS21600, ECBCE006MS23_RS03300, 1125637.3.3707_1.peg

Subsystem: Vitamin B12 metabolism